SRR9220047.asm1 (Gibbons-Lab/2021_microbiome_course_data): Histidine metabolism
Organism: an organism or community that the file does not name
10 reactions and 3 genes.
The model file names no subsystems; reactions are grouped by the subsystem or pathway that their identifiers have in BiGG, VMH, KEGG or MetaCyc, so a group may be only a fragment of its pathway.

- ATP + Alpha-D-Ribose 5-phosphate <=> AMP + H+ + 5-Phospho-alpha-D-ribose 1-diphosphate in the cytosol. Phosphoribosylpyrophosphate synthetase (EC 2.7.6.1), encoded by k141_124_24 or k141_128_19. MetaNetX MNXR103215.
- ATP + 5-Phospho-alpha-D-ribose 1-diphosphate => Diphosphate + 1-(5-Phosphoribosyl)-ATP in the cytosol. ATP phosphoribosyltransferase (EC 2.4.2.17), no gene assigned. Rhea 18473, 18474; KEGG R01071; MetaNetX MNXR96132.
- H2O + 1-(5-Phosphoribosyl)-ATP => H+ + Diphosphate + 1-(5-Phosphoribosyl)-AMP in the cytosol. Phosphoribosyl-ATP pyrophosphatase (EC 3.6.1.31), no gene assigned. Rhea 22828, 22829; KEGG R04035; MetaNetX MNXR103155.
- H2O + 1-(5-Phosphoribosyl)-AMP => 1-(5-Phosphoribosyl)-5-[(5-phosphoribosylamino)methylideneamino]imidazole-4-carboxamide in the cytosol. Phosphoribosyl-AMP cyclohydrolase (EC 3.5.4.19), no gene assigned. Rhea 20049, 20050; KEGG R04037; MetaNetX MNXR103154.
- 1-(5-Phosphoribosyl)-5-[(5-phosphoribosylamino)methylideneamino]imidazole-4-carboxamide <=> 5-[(5-phospho-1-deoxyribulos-1-ylamino)methylideneamino]-1-(5-phosphoribosyl)imidazole-4-carboxamide in the cytosol. 1-(5-phosphoribosyl)-5-[(5-phosphoribosylamino)methylideneamino)imidazole-4-carboxamide isomerase (EC 5.3.1.16), no gene assigned. Rhea 15469, 15470; KEGG R04640; MetaNetX MNXR103169.
- H2O + L-Histidinol phosphate => L-Histidinol + Phosphate in the cytosol. Histidinol-phosphatase (EC 3.1.3.15), no gene assigned. Rhea 14465, 14466; KEGG R03013; MetaNetX MNXR100642.
- H2O + L-Histidinol + 2 NAD+ => 3 H+ + L-Histidine + 2 NADH in the cytosol. Histidinol dehydrogenase, cytosol (EC 1.1.1.23), no gene assigned. Rhea 20641, 20642; KEGG R01158; MetaNetX MNXR100587.
- L-Histidine => Ammonium + Urocanate in the cytosol. Histidase r (EC 4.3.1.3), no gene assigned. Rhea 21232, 21233; KEGG R01168; MetaNetX MNXR100639.
- H2O + Urocanate => 4-Imidazolone-5-propanoate in the cytosol. Urocanase (EC 4.2.1.49), no gene assigned. Rhea 13101, 13102; KEGG R02914; MetaNetX MNXR105150.
- 4-Imidazolone-5-propanoate + H2O => N-Formimidoyl-L-glutamate in the cytosol. Imidazolonepropionase (EC 3.5.2.7), encoded by k141_168_23. Rhea 23660, 23661; KEGG R02288; MetaNetX MNXR100896.